AGORA 1.03 Campylobacter lari RM2100: genome-scale metabolic model of Campylobacter lari RM2100
AGORA reconstructs the metabolism of human gut microbes semi-automatically (Magnusdottir et al. 2017, PMID 27893703).

The model has 1016 reactions, 916 metabolites and 516 genes. Metabolites by compartment: cytosol 818, extracellular space 98.

Subsystems (reactions, genes):
- Glycerophospholipid metabolism: 131, 13
- Transport, extracellular: 106, 37
- Exchange/demand reaction: 104, 100
- Fatty acid synthesis: 103, 7
- Nucleotide interconversion: 62, 24
- Lipopolysaccharide biosynthesis: 30, 14
- Folate metabolism: 28, 15
- Cell wall biosynthesis: 24, 19
- Peptide metabolism: 18, 5
- Arginine and proline metabolism: 17, 11
- Valine, leucine, and isoleucine metabolism: 17, 7
- Biotin metabolism: 17, 11
- Glycolysis/gluconeogenesis: 17, 15
- Citric acid cycle: 15, 15
- Terpenoid backbone biosynthesis: 14, 8
- Vitamin B6 metabolism: 13, 8
- Vitamin B2 metabolism: 13, 13
- Glycine, serine, alanine, and threonine metabolism: 13, 12
- NAD metabolism: 13, 8
- Ubiquinone and other terpenoid-quinone biosynthesis: 12, 6
- Pyrimidine synthesis: 12, 15
- Histidine metabolism: 12, 12
- Methionine and cysteine metabolism: 12, 7
- CoA synthesis: 11, 8
- Purine catabolism: 11, 5
- Vitamin B12 metabolism: 11, 2
- Purine synthesis: 11, 12
- Phenylalanine metabolism: 11, 12
- Lysine metabolism: 9, 6
- Thiamine metabolism: 9, 8
- Reactions with no subsystem: 9, 27
- Pyrimidine catabolism: 9, 4
- Pentose phosphate pathway: 9, 7
- Alanine and aspartate metabolism: 8, 8
- Heme synthesis: 8, 7
- Pyruvate metabolism: 7, 8
- Glutamate metabolism: 7, 6
- Aminosugar metabolism: 7, 7
- Propanoate metabolism: 6, 5
- Nitrogen metabolism: 6, 11
- Tyrosine metabolism: 5, 4
- Tryptophan metabolism: 5, 3
- Pentose and glucuronate interconversions: 4, 3
- Oxidative phosphorylation: 4, 10
- Cholesterol metabolism: 4, 3
- Fatty acid oxidation: 3, 5
- Nucleotide salvage pathway: 3, 1
- Galactose metabolism: 3, 4
- Tetrahydrobiopterin metabolism: 3, 2
- Fructose and mannose metabolism: 3, 3
- Sulfur metabolism: 3, 5
- ROS detoxification: 3, 4
- beta-Alanine metabolism: 2, 2
- Glutathione metabolism: 2, 5
- Nucleotide sugar metabolism: 2, 0
- Urea cycle: 2, 1
- tRNA Charging: 2, 2
- Miscellaneous: 2, 2
- Benzoate degradation: 1, 1
- Aminobenzoate degradation: 1, 1
- Glyoxylate and dicarboxylate metabolism: 1, 1
- Taurine and hypotaurine metabolism: 1, 1
- Others: 1, 1
- Vitamin A metabolism: 1, 1
- Carbon fixation in photosynthetic organisms: 1, 1
- Selenoamino acid metabolism: 1, 1
- Bile acid synthesis: 1, 1

Biomass reaction biomass243: 0.0030965 10-Formyltetrahydrofolate + 0.0030965 2-Demethylmenaquinone 8 + 0.0030965 5-Methyltetrahydrofolate + 0.0030965 acyl carrier protein + 0.025011 Peptidoglycan polymer (n subunits) + 0.0030965 Adenosylcobalamin + 0.42793 L-alanine + 0.0030965 S-Adenosyl-L-methionine + 0.2467 L-argininium(1+) + 0.20083 L-asparagine + 0.20083 L-aspartate(1-) + 40.1102 ATP + 0.0030965 calcium(2+) + 0.0030965 Chloride + 0.010648 cardiolipin (tetraoctadecanoyl, n-C18:0) + 0.010648 cardiolipin (14-methyl-hexadecanoyl, anteiso-C17) + 0.010648 cardiolipin (15-methyl-hexadecanoyl, iso-C17) + 0.0030965 Coenzyme A + 0.0030965 Co2+ + 0.025011 core oligosaccharide lipid A + 0.084104 CTP + 0.0030965 Cu2+ + 0.076146 L-cysteine + 0.022555 dATP + 0.0094926 dCTP + 0.0094926 dGTP + DNA replication + 0.022555 dTTP + 0.0030965 Flavin adenine dinucleotide oxidized + 0.0030965 Fe2+ + 0.0030965 Fe3+ + 0.21909 L-glutamine + 0.21909 L-glutamate(1-) + 0.50987 Glycine + 0.0030965 Reduced glutathione + 0.13541 GTP + 35.5403 Water + 0.079264 L-histidine + 0.2418 L-isoleucine + 0.0030965 potassium + 0.37539 L-leucine + 0.28544 L-lysinium(1+) + 0.1278 L-methionine + 0.0030965 magnesium + 0.0030965 Mn2+ + 0.0030965 Menaquinone 8 + 0.0030965 Nicotinamide adenine dinucleotide + 0.0030965 Nicotinamide adenine dinucleotide phosphate + 0.010648 phosphatidylethanolamine (dioctadecanoyl, n-C18:0) + 0.010648 Phosphatidylethanolamine (14-methyl-hexadecanoyl, anteiso-C17) + 0.010648 Phosphatidylethanolamine (15-methyl-hexadecanoyl, iso-C17) + 0.010648 Phosphatidylglycerol (dioctadecanoyl, n-C18:0) + 0.010648 Phosphatidylglycerol (14-methyl-hexadecanoyl, anteiso-C17) + 0.010648 Phosphatidylglycerol (15-methyl-hexadecanoyl, iso-C17) + 0.15452 L-phenylalanine + 0.0030965 Protoheme + 0.18435 L-proline + Protein biosynthesis + 0.0030965 Putrescine + 0.0030965 Pyridoxal 5-phosphate + 0.0030965 Ubiquinone-8 + 0.0030965 Riboflavin + RNA transcription + 0.17946 L-serine + 0.0030965 Siroheme + 0.0030965 sulfate + 0.0030965 Spermidine + 0.0030965 5,6,7,8-Tetrahydrofolate + 0.0030965 Thiamine diphosphate + 0.21107 L-threonine + 0.047202 L-tryptophan + 0.12068 L-tyrosine + 0.025011 Undecaprenyl diphosphate + 0.090832 UTP + 0.35223 L-valine + 0.0030965 Zinc => 0.025011 Peptidoglycan polymer (n-1 subunits) + 40 ADP + 0.0030965 apoprotein + Produced biomass + 0.0030965 Cobinamide + 0.0030965 5,6-Dimethylbenzimidazole + 40 proton + 39.9969 hydrogenphosphate + 0.48461 Diphosphate